# Inositol phosphate metabolism - Cyanobacterium endosymbiont of Epithemia turgida
KEGG pathway ceo00562
Organism: Cyanobacterium endosymbiont of Epithemia turgida (Prokaryotes > Bacteria > Cyanobacteriota > unclassified Cyanobacteria)
Derived from the reference map by orthology, which does not show that the pathway is active here.
Class: Metabolism > Carbohydrate metabolism

Reactions:
* 1D-myo-Inositol 3-phosphate => myo-Inositol. 1D-myo-Inositol 3-phosphate + H2O <=> myo-Inositol + Orthophosphate (R01187, EC 3.1.3.25). Catalysed by myo-inositol-1(or 4)-monophosphatase: ETSB_0270, ETSB_1270.
* Inositol 1-phosphate => myo-Inositol. Inositol 1-phosphate + H2O <=> myo-Inositol + Orthophosphate (R01185, EC 3.1.3.25). Catalysed by myo-inositol-1(or 4)-monophosphatase: ETSB_0270, ETSB_1270.
* Glycerone phosphate => D-Glyceraldehyde 3-phosphate. D-Glyceraldehyde 3-phosphate <=> Glycerone phosphate (R01015, EC 5.3.1.1). Catalysed by triosephosphate isomerase (TIM): tpiA (ETSB_1524).
* myo-Inositol 4-phosphate => myo-Inositol. myo-Inositol 4-phosphate + H2O <=> myo-Inositol + Orthophosphate (R01186, EC 3.1.3.25). Catalysed by myo-inositol-1(or 4)-monophosphatase: ETSB_0270, ETSB_1270.
